One subsystem of Path2Models BMID000000140326, a genome-scale metabolic model of Kosmotoga olearia (strain TBF 19.5.1): 10 reactions and 8 genes.
The model assigns no subsystems; reactions are grouped by the KEGG pathway of their KEGG reaction, so a group may be only a fragment of its pathway. Arrows are two-way because the pipeline did not curate directions.

1. ATP:thiamine-diphosphate phosphotransferase, EC 2.7.4.15, 2.7.6.2
   Thiamin triphosphate + ADP <-> ATP + Thiamine diphosphate  (intracellular)
   Genes: Kole_1407

2. Thiamin diphosphate phosphohydrolase, EC 3.6.1.15
   H2O + Thiamine diphosphate <-> H(+) + thiamine(1+) monophosphate(2-) + phosphate  (intracellular)
   Genes: Kole_1146

3. ATP:thiamin-phosphate phosphotransferase, EC 2.7.4.16
   ATP + thiamine(1+) monophosphate(2-) <-> ADP + Thiamine diphosphate  (intracellular)
   Genes: Kole_1146

4. ATP:thiamine diphosphotransferase, EC 2.7.6.2
   H(+) + AMP + Thiamine diphosphate <-> ATP + Thiamine  (intracellular)
   Genes: Kole_1407

5. Thiamin-triphosphate phosphohydrolase, EC 3.6.1.28
   Thiamin triphosphate + H2O <-> H(+) + Thiamine diphosphate + phosphate  (intracellular)
   Genes: Kole_1407

6. L-cysteine:[ThiI] sulfurtransferase, EC 2.8.1.7
   L-cysteine zwitterion + [Enzyme]-cysteine <-> L-alanine zwitterion + [Enzyme]-S-sulfanylcysteine  (intracellular)
   Genes: Kole_1489 or Kole_1851

7. R07461
   [Enzyme]-S-sulfanylcysteine + C15813 <-> C15814  (intracellular)
   Genes: Kole_1444

8. ATP:[ThiS] adenylyltransferase, EC 2.7.7.73
   diphosphate(3-) + C15813 <-> C15810 + ATP  (intracellular)
   Genes: Kole_0998

9. 1-Deoxy-D-xylulose-5-phosphate pyruvate-lyase (carboxylating), EC 2.2.1.7
   H(+) + pyruvate + D-glyceraldehyde 3-phosphate <-> CO(2) + 1-deoxy-D-xylulose 5-phosphate(2-)  (intracellular)
   Genes: Kole_2112 or MetaCyc_GHRV_2166_MONOMER

10. 2-(2-carboxy-4-methylthiazol-5-yl)ethyl phosphate isomerase, EC 5.3.99.10
   2-(2-carboxy-4-methylthiazol-5-yl)ethyl phosphate <-> (R,Z)- 2-(2-carboxy-4-methylthiazol-5(2H)-ylidene)ethyl phosphate  (intracellular)

Subsystem: Thiamine metabolism